AGORA2 Aeromonas media WS: Phenylalanine metabolism
Organism: Aeromonas media WS
15 reactions and 22 genes.

1. 3-deoxy-D-arabino-heptulosonate 7-phosphate synthetase (DDPA), EC 4.1.2.15
   D-Erythrose 4-phosphate + H2O + Phosphoenolpyruvate -> 2-Dehydro-3-deoxy-D-arabino-heptonate 7-phosphate + phosphate  (cytosol)
   Genes: unknown genes and (g.239700.CDS.3193 or g.239700.CDS.2355 or g.239700.CDS.969 or g.239700.CDS.1949)

2. 3-dehydroquinate synthase (DHQS), EC 4.2.3.4
   2-Dehydro-3-deoxy-D-arabino-heptonate 7-phosphate -> 3-Dehydroquinate + phosphate  (cytosol)
   Genes: g.239700.CDS.3261

3. 3-dehydroquinate dehydratase, irreversible (DHQTi), EC 4.2.1.10
   3-Dehydroquinate -> 3-Dehydroshikimate + H2O  (cytosol)
   Genes: g.239700.CDS.648

4. shikimate dehydrogenase (SHK3Dr), EC 1.1.1.25
   3-Dehydroshikimate + H+ + NADPH <-> NADP+ + Shikimate  (cytosol)
   Genes: g.239700.CDS.2392

5. shikimate kinase (SHKK), EC 2.7.1.71
   ATP + Shikimate -> ADP + H+ + Shikimate 5-phosphate  (cytosol)
   Genes: 1208104.3.2667_1.peg

6. 3-phosphoshikimate 1-carboxyvinyltransferase (PSCVT), EC 2.5.1.19
   Phosphoenolpyruvate + Shikimate 5-phosphate <-> 5-O-(1-Carboxyvinyl)-3-phosphoshikimate + phosphate  (cytosol)
   Genes: 1208104.3.3876.peg

7. chorismate synthase (CHORS), EC 4.2.3.5
   5-O-(1-Carboxyvinyl)-3-phosphoshikimate -> chorismate + phosphate  (cytosol)
   Genes: 1208104.3.1014_9.peg

8. chorismate mutase (CHORM), EC 5.4.99.5
   chorismate -> Prephenate  (cytosol)
   Genes: 1208104.3.1970_10_23.peg or 1208104.3.3658_10_13.peg

9. L-arogenate:2-oxoglutarate aminotransferase (LARGNAT), EC 2.6.1.57
   L-Arogenate + Oxaloacetate <-> L-aspartate + Prephenate  (cytosol)
   Genes: 1208104.3.1405_21.peg or 1208104.3.1542_21.peg or 1208104.3.1757_21.peg or 1208104.3.2334_16_21.peg or 1208104.3.2334_16_21.peg or 1208104.3.3646_21.peg or 1208104.3.486_21.peg or 1208104.3.627_20.peg

10. prephenate dehydratase (PPNDH), EC 4.2.1.51
   H+ + Prephenate -> CO2 + H2O + keto-phenylpyruvate  (cytosol)
   Genes: 1208104.3.3658_10_13.peg

11. Phenylalanine Transaminase (PHETA1), EC 2.6.1.1, 2.6.1.42, 2.6.1.5, 2.6.1.57, 2.6.1.58, 2.6.1.9
   2-Oxoglutarate + L-phenylalanine <-> L-glutamate + keto-phenylpyruvate  (cytosol)
   Genes: 1208104.3.1405_21.peg or 1208104.3.1542_21.peg or 1208104.3.1757_21.peg or 1208104.3.2334_16_21.peg or 1208104.3.2334_16_21.peg or 1208104.3.3646_21.peg or 1208104.3.486_21.peg or 1208104.3.627_20.peg

12. Phenylpyruvate:Oxygen Oxidoreductase (Hydroxylating, Decarboxylating) (PPOR), EC 1.13.11.27
   O2 + keto-phenylpyruvate -> 2-Hydroxyphenylacetate + CO2  (cytosol)
   Genes: g.239700.CDS.1854 or g.239700.CDS.1854

13. L-Phenylalanine,tetrahydrobiopterin:oxygen oxidoreductase (PHE4MO), EC 1.14.16.1
   O2 + L-phenylalanine + 5,6,7,8-tetrahydrobiopterin -> 6,7-dihydrobiopterin + H2O + L-tyrosine  (cytosol)
   Genes: g.239700.CDS.3097

14. L-Phenylalanine, Tetrahydrobiopterin:Oxygen Oxidoreductase (4-Hydroxylating) (PHETHPTOX2)
   O2 + L-phenylalanine + 5,6,7,8-tetrahydrobiopterin -> 4a-hydroxytetrahydrobiopterin + L-tyrosine  (cytosol)
   Genes: g.239700.CDS.3097

15. L-Phenylalanine Carboxy-Lyase (PHYCBOXL), EC 4.1.1.28, 4.1.1.53
   H+ + L-phenylalanine -> CO2 + 2-phenylethanamine  (cytosol)
   Genes: g.239700.CDS.683

Genes: 1208104.3.1970_10_23.peg, 1208104.3.3658_10_13.peg, 1208104.3.1014_9.peg, g.239700.CDS.3193, g.239700.CDS.2355, g.239700.CDS.969, g.239700.CDS.1949, g.239700.CDS.3261, g.239700.CDS.648, 1208104.3.1405_21.peg, 1208104.3.1542_21.peg, 1208104.3.1757_21.peg, 1208104.3.2334_16_21.peg, 1208104.3.3646_21.peg, 1208104.3.486_21.peg, 1208104.3.627_20.peg, g.239700.CDS.3097, g.239700.CDS.683, g.239700.CDS.1854, 1208104.3.3876.peg, g.239700.CDS.2392, 1208104.3.2667_1.peg